Exchange and demand reactions in Homo sapiens
Subsystem of S1SBMLmodel (Benjamin-Reyes-S/Constraint_Based_Models_statistics-comparison), a genome-scale metabolic model of Homo sapiens. It holds 70 reactions.

Boundary reactions, external, both ways: 2-Hydroxybutanoic acid; Acetate; Acetoacetate; 2-Oxoglutarate; beta-Alanine; L-Alanine; L-Arginine; N-(L-Arginino)succinate; L-Asparagine; L-Aspartate; (R)-3-Hydroxybutanoate; Bilirubin; Biomass; Butanoic acid; Choline; Citrate; L-Citrulline; CO; CO2; Creatine; Cyanide ion; L-Cysteine; Ethanol; Fe2; Formate; Fumarate; D-Glucose; L-Glutamine; L-Glutamate; Glycine; Glycerol; H; H2O; Hydrogen sulfide; HCO3-; Hexadecanoic acid; L-Histidine; Isocitrate; L-Isoleucine; (S)-Lactate; L-Leucine; L-Lysine; (S)-Malate; 3-Mercaptolactate; L-Methionine; NAD; NADH; Ammonia; Nitric oxide; Oxygen; Oxaloacetate; Phosphatidylcholine; Phosphocreatine; Phosphatidylethanolamine; L-Phenylalanine; Orthophosphate; Propanoate; L-Proline; Phosphatidylserine; L-Serine; Sulfite; Succinate; Thiocyanate; L-Threonine; L-Tryptophan; Thiosulfate; L-Tyrosine; Urea; L-Valine; Folate.